One subsystem of YL58 (AGStecher/OMM12-Resource), a genome-scale metabolic model of Blautia producta: 7 reactions and 2 genes.

1. L-Cysteine hydrogen-sulfide-lyase (deaminating; pyruvate-forming), EC 4.4.1.13, 4.4.1.6, 4.4.1.8
   H2O + L-Cysteine -> H+ + Pyruvate + NH3 + H2S  (cytosol)
   Genes: QQQ93901_1 or QQQ95382_1

2. L-Cystine L-Cysteine-lyase (deaminating), EC 4.4.1.13, 4.4.1.6, 4.4.1.8
   H2O + L-Cystine <-> Pyruvate + NH3 + Thiocysteine  (cytosol)
   Genes: QQQ93901_1 or QQQ95382_1

3. Cystathionine L-homocysteine-lyase (deaminating), EC 4.4.1.13, 4.4.1.6, 4.4.1.8
   H2O + Cystathionine -> Pyruvate + NH3 + Homocysteine  (cytosol)
   Genes: QQQ93901_1 or QQQ95382_1

4. Selenocystathionine L-homocysteine-lyase (deaminating), EC 4.4.1.13, 4.4.1.6, 4.4.1.8
   H2O + Selenocystathionine -> Pyruvate + NH3 + Selenohomocysteine  (cytosol)
   Genes: QQQ93901_1 or QQQ95382_1

5. S-Alkyl-L-cysteine alkylthiol-lyase (deaminating), EC 4.4.1.13, 4.4.1.6, 4.4.1.8
   H2O + H+ + S-Alkyl-L-cysteine -> Pyruvate + NH3 + Alkyl thiol  (cytosol)
   Genes: QQQ93901_1 or QQQ95382_1

6. RS-CH2-CH(NH3+)COO- thiol-lyase (deaminating), EC 4.4.1.13, 4.4.1.6, 4.4.1.8
   H2O + H+ + S-Aryl-L-cysteine -> Pyruvate + NH3 + RSH  (cytosol)
   Genes: QQQ93901_1 or QQQ95382_1

7. L-cystathionine L-homocysteine-lyase (deaminating; pyruvate-forming), EC 4.4.1.13, 4.4.1.6, 4.4.1.8
   H2O + (2R)-2-azaniumyl-4-{[(2R)-2-azaniumyl-2-carboxylatoethyl]sulfanyl}butanoate -> Pyruvate + NH3 + Homocysteine  (cytosol)
   Genes: QQQ93901_1 or QQQ95382_1

Subsystem: glucosinolate biosynthesis from hexahomomethionine